Amino sugar and nucleotide sugar metabolism in Candidatus Protofrankia datiscae
Subsystem of KBase model GCF_000177615.2, a genome-scale metabolic model of Candidatus Protofrankia datiscae. It holds 8 reactions and 13 genes.
The model file names no subsystems; reactions are grouped by the subsystem or pathway that their identifiers have in BiGG, VMH, KEGG or MetaCyc, so a group may be only a fragment of its pathway.

1. Acetyl-CoA:D-glucosamine-1-phosphate N-acetyltransferase, EC 2.3.1.157
   Acetyl-CoA + D-Glucosamine1-phosphate → CoA + H+ + N-Acetyl-D-glucosamine1-phosphate  (cytosol)
   Genes: FSYMDG_RS03645

2. UTP:N-acetyl-alpha-D-glucosamine-1-phosphate uridylyltransferase, EC 2.7.7.23
   UTP + N-Acetyl-D-glucosamine1-phosphate ⇌ PPi + UDP-N-acetylglucosamine  (cytosol)
   Genes: FSYMDG_RS03645

3. UDP-N-acetyl-D-glucosamine 2-epimerase, EC 3.2.1.183, 5.1.3.14
   H2O + UDP-N-acetylglucosamine → UDP + N-Acetyl-D-mannosamine  (cytosol)
   Genes: FSYMDG_RS08220

4. UDP-N-acetyl-D-glucosamine 4-epimerase, EC 5.1.3.2, 5.1.3.7
   UDP-N-acetylglucosamine ⇌ UDP-N-acetyl-D-galactosamine  (cytosol)
   Genes: FSYMDG_RS08205 and FSYMDG_RS16630 and FSYMDG_RS20005 and FSYMDG_RS08170 and FSYMDG_RS11430 and FSYMDG_RS20615 and FSYMDG_RS04745 and FSYMDG_RS06005 and FSYMDG_RS03000

5. UDP-N-acetyl-D-glucosamine 2-epimerase, EC 5.1.3.14
   UDP-N-acetylglucosamine ⇌ UDP-N-acetyl-D-mannosamine  (cytosol)
   Genes: FSYMDG_RS08220

6. Phosphoenolpyruvate:UDP-N-acetyl-D-glucosamine 1-carboxyvinyl-transferase, EC 2.5.1.7
   UDP-N-acetylglucosamine + Phosphoenolpyruvate ⇌ Phosphate + UDP-N-acetylglucosamine enolpyruvate  (cytosol)
   Genes: FSYMDG_RS18900

7. UDP-N-acetylmuramate:NADP+ oxidoreductase, EC 1.1.1.158, 1.3.1.98
   NADPH + H+ + UDP-N-acetylglucosamine enolpyruvate → NADP + UDP-MurNAc  (cytosol)

8. D-Glucosamine 1-phosphate 1,6-phosphomutase, EC 5.4.2.10
   D-Glucosamine1-phosphate ⇌ D-Glucosamine phosphate  (cytosol)
   Genes: FSYMDG_RS19330